One subsystem of Gut microbiome atlas model msp_0208, a genome-scale metabolic model of [Ruminococcus] sp. Marseille-P328 & Blautia sp. 2789STDY5608844 & sp. 2789STDY5608844 (metagenomic species pangenome msp_0208): 6 reactions.
The model file names no subsystems; reactions are grouped by the subsystem or pathway that their identifiers have in BiGG, VMH, KEGG or MetaCyc, so a group may be only a fragment of its pathway.

1. rxn07573, EC 1.1.1.-
   NADPH + H+ + 3-Oxostearoyl-CoA => NADP + 3-Hydroxystearoyl-CoA  (cytosol)

2. fatty-acid-CoA thioesterase (octadecanoate), EC 3.1.2.2
   H2O + strcoa => CoA + H+ + ocdca  (cytosol)

3. Oleoyl-CoA hydrolase, EC 3.1.2.2
   H2O + Oleoyl-CoA => CoA + H+ + Oleate  (cytosol)

4. Linoleoyl-CoA hydrolase, EC 3.1.2.2
   H2O + Linoleoyl-CoA => CoA + H+ + Linoleate  (cytosol)

5. rxn11713, EC 3.1.2.2
   H2O + alpha-Linolenoyl-CoA => CoA + H+ + Linolenate  (cytosol)

6. rxn11716, EC 3.1.2.2
   H2O + gamma-Linolenoyl-CoA => CoA + H+ + Gamolenic acid  (cytosol)

Subsystem: Biosynthesis of unsaturated fatty acids